Pyrimidine catabolism in Anaerostipes hadrus DSM 3319
Subsystem of AGORA 1.03 Anaerostipes hadrus DSM 3319, a genome-scale metabolic model of Anaerostipes hadrus DSM 3319. It holds 13 reactions and 8 genes.

1. DCMP Deaminase (DCMPDA), EC 3.5.4.12
   dCMP + H2O + H+ <=> dUMP + Ammonium  (cytosol)
   Genes: g.32259.CDS.1627

2. Deoxycytidine Deaminase (DCYTD), EC 3.5.4.5
   Deoxycytidine + H2O + H+ => Deoxyuridine + Ammonium  (cytosol)
   Genes: g.32259.CDS.470

3. Dihydropyrimidinase (5, 6-Dihydrouracil) (DHPM1), EC 3.5.2.2
   5,6-dihydrouracil + H2O => N-carbamoyl-beta-alaninate + H+  (cytosol)
   Genes: g.32259.CDS.175

4. B-Ureidopropionase (UPPN), EC 3.5.1.6
   N-carbamoyl-beta-alaninate + H2O + 2 H+ => beta-alanine + CO2 + Ammonium  (cytosol)
   Genes: g.32259.CDS.644

5. Dihydropyrimidinase (Dihydrothymine) (DHPM2), EC 3.5.2.2
   5,6-dihydrothymine + H2O => 3-Ureidoisobutyrate + H+  (cytosol)
   Genes: g.32259.CDS.175

6. Beta-Ureidopropionase (D-3-Amino-Isobutanoate Forming) (BUP2)
   3-Ureidoisobutyrate + H2O + 2 H+ => D-3-Amino-isobutanoate + CO2 + Ammonium  (cytosol)
   Genes: g.32259.CDS.644

7. Dihydrouracil Dehydrogenase (NADP) (DURAD), EC 1.3.1.2
   5,6-dihydrouracil + NADP+ <=> H+ + NADPH + uracil  (cytosol)
   Genes: g.32259.CDS.273

8. Pyrimidine-Nucleoside Phosphorylase (Uracil) (PYNP2r), EC 2.4.2.2, 2.4.2.3
   phosphate + Uridine <=> alpha-D-Ribose 1-phosphate + uracil  (cytosol)
   Genes: g.32259.CDS.2621

9. pyrimidine nucleoside phosphorylase cytosine (PYNP1r)
   cytosine + alpha-D-Ribose 1-phosphate <=> Cytidine + phosphate  (cytosol)
   Genes: g.32259.CDS.2621

10. Cytidine Deaminase (CYTD), EC 3.5.4.5
   Cytidine + H2O + H+ => Ammonium + Uridine  (cytosol)
   Genes: g.32259.CDS.470

11. Dihydrothymin Dehydrogenase (NADP) (DURAD2), EC 1.3.1.2
   5,6-dihydrothymine + NADP+ <=> H+ + NADPH + Thymine  (cytosol)
   Genes: g.32259.CDS.273

12. DUTP Diphosphatase (DUTPDP), EC 3.6.1.-, 3.6.1.23, 3.6.1.9
   dUTP + H2O => dUMP + H+ + Diphosphate  (cytosol)
   Genes: g.32259.CDS.900

13. P1,P4-Bis(5-nucleosyl)-tetraphosphate nucleotidohydrolase (UP4GH)
   H2O + P1,P4-Bis(5-uridyl) tetraphosphate; UppppU <=> 2 H+ + UMP + UTP  (cytosol)
   Genes: g.32259.CDS.1324